One subsystem of Brevundimonas-naejangsanensis (paromita98/RECONSTRUCTION-OF-GENOME-SCALE-METABOLIC-MODEL), a genome-scale metabolic model of Brevundimonas naejangsanensis: 5 reactions and 4 genes.

reaction | equation | compartment | EC | gene rule | PMID
NADP+ 2'-phosphohydrolase | H2O + NADP → Phosphate + NAD | cytosol | 3.1.3.2 | NZ_CP032707_1_2016588_2015803 or NZ_CP032707_1_2523031_2523759 or NZ_CP032707_1_389720_388320 or NZ_CP032707_1_681963_682646 | -
Riboflavin-5-phosphate phosphohydrolase (acid optimum) | H2O + FMN → Phosphate + Riboflavin | cytosol | 3.1.3.2 | NZ_CP032707_1_2016588_2015803 or NZ_CP032707_1_2523031_2523759 or NZ_CP032707_1_389720_388320 or NZ_CP032707_1_681963_682646 | -
Glycerone phosphate phosphohydrolase (alkaline optimum) | H2O + Glycerone-phosphate → Phosphate + Glycerone | cytosol | 3.1.3.2 | NZ_CP032707_1_2016588_2015803 or NZ_CP032707_1_2523031_2523759 or NZ_CP032707_1_389720_388320 or NZ_CP032707_1_681963_682646 | -
thiamin monophosphate phosphohydrolase | H2O + Thiamine phosphate → Phosphate + Thiamin | cytosol | 3.1.3.2 | NZ_CP032707_1_2016588_2015803 or NZ_CP032707_1_2523031_2523759 or NZ_CP032707_1_389720_388320 or NZ_CP032707_1_681963_682646 | -
4-Nitrophenyl phosphate phosphohydrolase | H2O + 4-Nitrophenyl phosphate → Phosphate + PNP | cytosol | 3.1.3.2 | NZ_CP032707_1_2016588_2015803 or NZ_CP032707_1_2523031_2523759 or NZ_CP032707_1_389720_388320 or NZ_CP032707_1_681963_682646 | -

Subsystem: phosphate acquisition